Iron uptake and metabolism in an organism or community that the file does not name
Subsystem of P1_H11 (Mvgnu/glyclact), a genome-scale metabolic model of an organism or community that the file does not name. It holds 10 reactions and 9 genes.
The model file names no subsystems; reactions are grouped by the subsystem or pathway that their identifiers have in BiGG, VMH, KEGG or MetaCyc, so a group may be only a fragment of its pathway.

1. Carboxymycobactin transport via ton system  extracellular
   Iron(III) chelated carboxymycobactin T (R=8 carbon, final carbon is carboxyl group) [extracellular space] + H+ [periplasm] -> Iron(III) chelated carboxymycobactin T (R=8 carbon, final carbon is carboxyl group) [periplasm] + H+ [cytosol]
   Genes: NHGGOKFI_00987 and NHGGOKFI_00988 and NHGGOKFI_02770

2. Carboxymycobactin transport via ABC system  periplasm
   ATP [cytosol] + Iron(III) chelated carboxymycobactin T (R=8 carbon, final carbon is carboxyl group) [periplasm] + H2O [cytosol] -> ADP [cytosol] + Iron(III) chelated carboxymycobactin T (R=8 carbon, final carbon is carboxyl group) [cytosol] + H+ [cytosol] + Phosphate [cytosol]
   Genes: NHGGOKFI_00078 or NHGGOKFI_03033

3. Carboxymycobactin reductase  fmn
   2 Iron(III) chelated carboxymycobactin T (R=8 carbon, final carbon is carboxyl group) + Reduced FMN -> 2 Carboxymycobactin T (R=8 carbon, final carbon is carboxyl group) + 2 Fe2+ + FMN C17H19N4O9P + 4 H+  (cytosol)

4. Carboxymycobactin secretion  to periplasm
   Carboxymycobactin T (R=8 carbon, final carbon is carboxyl group) [cytosol] + H+ [periplasm] -> Carboxymycobactin T (R=8 carbon, final carbon is carboxyl group) [periplasm] + H+ [cytosol]

5. Carboxymycobactin secretion  to extracellular
   Carboxymycobactin T (R=8 carbon, final carbon is carboxyl group) [periplasm] + H+ [periplasm] -> Carboxymycobactin T (R=8 carbon, final carbon is carboxyl group) [extracellular space] + H+ [cytosol]

6. Iron transport from ferric dicitrate via ABC system  periplasm
   ATP [cytosol] + Fe(III)dicitrate [periplasm] + H2O [cytosol] -> ADP [cytosol] + Fe(III)dicitrate [cytosol] + H+ [cytosol] + Phosphate [cytosol]
   Genes: NHGGOKFI_00078 or NHGGOKFI_03033

7. Ferrypioverdine  Pputida specific  Ton dependent transport
   Ferrypyoverdine P putida KT2440 specific [extracellular space] + H+ [periplasm] -> Ferrypyoverdine P putida KT2440 specific [periplasm] + H+ [cytosol]
   Genes: (NHGGOKFI_00987 and NHGGOKFI_00988) or (NHGGOKFI_00987 and NHGGOKFI_00988 and NHGGOKFI_01932)

8. Ferrypyoverdine  dissociation reduction  Pputida specific
   2 Ferrypyoverdine P putida KT2440 specific + Reduced pyrroloquinoline-quinone <-> 2 Fe2+ + 2 H+ + Pyrroloquinoline-quinone + 2 Pyoverdine P putida specific  (periplasm)

9. Pyoverdine export system
   ATP [cytosol] + H2O [cytosol] + Pyoverdine P putida specific [periplasm] -> ADP [cytosol] + H+ [cytosol] + Phosphate [cytosol] + Pyoverdine P putida specific [extracellular space]
   Genes: NHGGOKFI_00243 and NHGGOKFI_00810 and NHGGOKFI_00811

10. Ferripyoverdine complex formation  P putida KT2440 specific
   Iron (Fe3+) + Pyoverdine P putida specific <-> Ferrypyoverdine P putida KT2440 specific  (extracellular space)
   Genes: none (spontaneous)

Genes: NHGGOKFI_00078, NHGGOKFI_03033, NHGGOKFI_00987, NHGGOKFI_00988, NHGGOKFI_02770, NHGGOKFI_01932, NHGGOKFI_00243, NHGGOKFI_00810, NHGGOKFI_00811